TBhypo3463_SEED_model (joshamilton/Hamilton_acI_2017): Nicotinate and nicotinamide metabolism
Organism: an organism or community that the file does not name
9 reactions and 9 genes.
The model file names no subsystems; reactions are grouped by the subsystem or pathway that their identifiers have in BiGG, VMH, KEGG or MetaCyc, so a group may be only a fragment of its pathway.

reaction | equation | compartment | EC | gene rule | PMID
rxn00338_c0: L-aspartate oxidase | L-Aspartate + O2 -> H+ + Iminoaspartate + H2O2 | cytosol_0 | 1.4.3.16 | TBhypo3463_CDS_1471 | -
rxn01647_c0: Nicotinate D-ribonucleoside:orthophosphate ribosyltransferase | Nicotinate D-ribonucleoside + Phosphate <-> Ribose 1-phosphate + Niacin | cytosol_0 | 2.4.2.1 | TBhypo3463_CDS_1893 | -
rxn01646_c0: N-Ribosylnicotinamide:orthophosphate ribosyltransferase | Phosphate + N-Ribosylnicotinamide <-> Ribose 1-phosphate + Nicotinamide | cytosol_0 | 2.4.2.1 | TBhypo3463_CDS_1893 | -
rxn00083_c0: NADPH:NAD+ oxidoreductase (B-specific) | NAD + NADPH <-> NADP + NADH | cytosol_0 | 1.6.1.2 | (TBhypo3463_CDS_1423 or TBhypo3463_CDS_1422) or TBhypo3463_CDS_1424 | -
rxn02402_c0: Nicotinate-nucleotide:pyrophosphate phosphoribosyltransferase | Quinolinate + 2 H+ + PRPP -> CO2 + Nicotinate ribonucleotide + PPi | cytosol_0 | 2.4.2.19 | TBhypo3463_CDS_1470 | -
rxn02155_c0: ATP:nicotinamide-nucleotide adenylyltransferase | ATP + Nicotinate ribonucleotide <-> PPi + Deamido-NAD | cytosol_0 | 2.7.7.1 | TBhypo3463_CDS_1841 | -
rxn00138_c0: Deamino-NAD+:ammonia ligase (AMP-forming) | ATP + NH3 + Deamido-NAD -> AMP + NAD + PPi | cytosol_0 | 6.3.1.5 | TBhypo3463_CDS_1614 | -
rxn00190_c0: Deamido-NAD+:L-glutamine amido-ligase (AMP-forming) | ATP + H2O + Deamido-NAD + L-Glutamine -> AMP + NAD + PPi + L-Glutamate | cytosol_0 | 6.3.5.1 | TBhypo3463_CDS_1614 | -
rxn00077_c0: ATP:NAD+ 2'-phosphotransferase | ATP + NAD <-> NADP + ADP | cytosol_0 | 2.7.1.23 | TBhypo3463_CDS_2425 | -